C5-Branched dibasic acid metabolism - Cutibacterium acnes KPA171202
KEGG pathway pac00660
Organism: Cutibacterium acnes KPA171202 (Prokaryotes > Bacteria > Actinomycetota > Cutibacterium)
The steps and any description are KEGG's general ones. This genome's genes are matched to them by orthology.
Class: Metabolism > Carbohydrate metabolism

Reactions
  (R)-2-Methylmalate <=> 2-Methylmaleate. (R)-2-Methylmalate <=> 2-Methylmaleate + H2O (R03896, EC 4.2.1.35). Catalysed by 3-isopropylmalate/(R)-2-methylmalate dehydratase large subunit: PPA1362, PPA1363; 3-isopropylmalate/(R)-2-methylmalate dehydratase small subunit: PPA1361.
  2-Methylmaleate <=> D-erythro-3-Methylmalate. 2-Methylmaleate + H2O <=> D-erythro-3-Methylmalate (R03898, EC 4.2.1.35). Catalysed by 3-isopropylmalate/(R)-2-methylmalate dehydratase large subunit: PPA1362, PPA1363; 3-isopropylmalate/(R)-2-methylmalate dehydratase small subunit: PPA1361.
  Pyruvate => (S)-2-Acetolactate. (S)-2-Acetolactate + CO2 <=> 2 Pyruvate (R00226, EC 2.2.1.6). Catalysed by acetolactate synthase I/III small subunit: PPA1373.
  Itaconate <=> Itaconyl-CoA. ATP + Itaconate + CoA <=> ADP + Orthophosphate + Itaconyl-CoA (R02404, EC 6.2.1.5). Catalysed by succinyl-CoA synthetase alpha subunit: PPA1754; succinyl-CoA synthetase beta subunit: PPA1755.
